One subsystem of Path2Models BMID000000142537, a genome-scale metabolic model of Escherichia coli (strain 'clone D i2'): 18 reactions and 18 genes.
The model assigns no subsystems; reactions are grouped by the KEGG pathway of their KEGG reaction, so a group may be only a fragment of its pathway. Arrows are two-way because the pipeline did not curate directions.

1. Biotinyl-5'-AMP:apo-[carboxylase] ligase (AMP-forming), EC 6.3.4.10, 6.3.4.11, 6.3.4.15, 6.3.4.9
   H(+) + AMP + Holo-[carboxylase] <-> biotinyl-5'-AMP + Apo-[carboxylase]  (intracellular)
   Genes: i02_4524

2. biotin:CoA ligase (AMP-forming), EC 6.2.1.11, 6.3.4.10, 6.3.4.11, 6.3.4.15, 6.3.4.9
   H(+) + ATP + biotin <-> diphosphate(3-) + biotinyl-5'-AMP  (intracellular)
   Genes: i02_4524

3. 7,8-Diaminononanoate:carbon-dioxide cyclo-ligase, EC 6.3.3.3
   3 H(+) + dethiobiotin(1-) + ADP + phosphate <-> 7,8-diaminononanoate cation + CO(2) + ATP  (intracellular)
   Genes: i02_0824 or i02_1806

4. 6-Carboxyhexanoyl-CoA:L-alanine C-carboxyhexanoyltransferase (decarboxylating), EC 2.3.1.47
   H(+) + L-alanine zwitterion + pimeloyl-CoA(5-) <-> 8-amino-7-oxononanoic acid zwitterion + CoA + CO(2)  (intracellular)
   Genes: i02_0822 or i02_3406

5. S-Adenosyl-L-methionine:8-amino-7-oxononanoate aminotransferase, EC 2.6.1.62
   8-amino-7-oxononanoic acid zwitterion + S-adenosyl-L-methionine <-> 7,8-diaminononanoate cation + S-adenosyl-4-methylthio-2-oxobutanoate  (intracellular)
   Genes: i02_0820

6. RXN-11484.c, EC 2.3.1.47
   8-amino-7-oxononanoic acid zwitterion + CO(2) + holo-[acyl-carrier protein] <-> Pimelyl-[acyl-carrier protein] + L-alanine zwitterion  (intracellular)
   Genes: i02_0822 or i02_3406

7. pimelyl-[acyl-carrier protein] methyl ester hydrolase, EC 3.1.1.85
   Pimelyl-[acyl-carrier protein] + methanol <-> Pimelyl-[acyl-carrier protein] methyl ester + H2O  (intracellular)
   Genes: i02_3860

8. pimelyl-[acyl-carrier protein]-methyl-ester:NADP+ oxidoreductase, EC 1.3.1.10
   H(+) + NADPH + Enoylpimeloyl-[acp] methyl ester <-> Pimelyl-[acyl-carrier protein] methyl ester + NADP(+)  (intracellular)
   Genes: i02_1589

9. 3-hydroxyglutaryl-[acp]-methyl-ester:NADP+ oxidoreductase, EC 1.1.1.100
   H(+) + NADPH + 3-Ketoglutaryl-[acp] methyl ester <-> NADP(+) + 3-Hydroxyglutaryl-[acp] methyl ester  (intracellular)
   Genes: i02_1080 or i02_1247

10. 3-hydroxyglutaryl-[acp]-methyl-ester hydro-lyase, EC 4.2.1.59
   H2O + Enoylglutaryl-[acp] methyl ester <-> 3-Hydroxyglutaryl-[acp] methyl ester  (intracellular)
   Genes: i02_0200

11. glutaryl-[acp]-methyl-ester:NADP+ oxidoreductase, EC 1.3.1.10
   H(+) + NADPH + Enoylglutaryl-[acp] methyl ester <-> NADP(+) + Glutaryl-[acp] methyl ester  (intracellular)
   Genes: i02_1589

12. glutaryl-[acp]-methyl-ester:malonyl-[acyl-carrier protein] C-acyltransferase (decarboxylating), EC 2.3.1.179, 2.3.1.41
   CO(2) + holo-[acyl-carrier protein] + 3-Ketopimeloyl-[acp] methyl ester <-> carboxyacetyl-[acyl-carrier protein] + Glutaryl-[acp] methyl ester  (intracellular)
   Genes: i02_1082 or i02_2666 or i02_1079 or i02_1249

13. S-adenosyl-L-methionine:malonyl-CoA O-methyltransferase, EC 2.1.1.197
   H(+) + S-adenosyl-L-homocysteine + Malonyl-[acp] methyl ester <-> S-adenosyl-L-methionine + carboxyacetyl-[acyl-carrier protein]  (intracellular)
   Genes: i02_0823

14. dethiobiotin:sulfur sulfurtransferase, EC 2.8.1.6
   2 H(+) + dethiobiotin(1-) + 2 S-adenosyl-L-methionine + 2 e(-) + a sulfur acceptor <-> biotin + 2 5'-deoxyadenosine + 2 L-methionine zwitterion  (intracellular)
   Genes: i02_0821

15. Biotin sulfoxide reductase, EC 1.-.-.-
   H2O + biotin + NADP(+) <-> H(+) + biotinate sulfoxide + NADPH  (intracellular)
   Genes: i02_4037

16. malonyl-[acyl-carrier protein]-methyl-ester:malonyl-[acyl-carrier protein] C-acyltransferase, EC 2.3.1.179, 2.3.1.41
   CO(2) + holo-[acyl-carrier protein] + 3-Ketoglutaryl-[acp] methyl ester <-> carboxyacetyl-[acyl-carrier protein] + Malonyl-[acp] methyl ester  (intracellular)
   Genes: i02_1082 or i02_2666 or i02_1079 or i02_1249

17. 3-hydroxypimeloyl-[acp]-methyl-ester:NADP+ oxidoreductase, EC 1.1.1.100
   H(+) + NADPH + 3-Ketopimeloyl-[acp] methyl ester <-> NADP(+) + 3-Hydroxypimeloyl-[acp] methyl ester  (intracellular)
   Genes: i02_1080 or i02_1247

18. 3-hydroxypimeloyl-[acp]-methyl-ester hydro-lyase, EC 4.2.1.59
   H2O + Enoylpimeloyl-[acp] methyl ester <-> 3-Hydroxypimeloyl-[acp] methyl ester  (intracellular)
   Genes: i02_0200

Subsystem: Biotin metabolism